AGORA2 Roseburia nov ERR1022344: Pyrimidine synthesis
Organism: Roseburia nov ERR1022344
12 reactions and 19 genes.

- 2 ATP + L-glutamine + Water + Bicarbonate -> 2 ADP + Carbamoyl phosphate + L-glutamate + 2 proton + hydrogenphosphate in the cytosol. Carbamoyl-Phosphate Synthase (Glutamine-Hydrolysing) (EC 6.3.5.5), encoded by ERR1022344.contigs.RAST.CDS.1317 and ERR1022344.contigs.RAST.CDS.1316.
- L-aspartate + Carbamoyl phosphate -> N-Carbamoyl-L-aspartate + proton + hydrogenphosphate in the cytosol. aspartate carbamoyltransferase (EC 2.1.3.2), encoded by (ERR1022344.contigs.RAST.CDS.802 or ERR1022344.contigs.RAST.CDS.1990) or ERR1022344.contigs.RAST.CDS.803.
- (S)-dihydroorotate + Water <-> N-Carbamoyl-L-aspartate + proton in the cytosol. Dihydroorotase (EC 3.5.2.3), encoded by ERR1022344.contigs.RAST.CDS.921.
- ATP + L-glutamine + Water + UTP -> ADP + CTP + L-glutamate + 2 proton + hydrogenphosphate in the cytosol. CTP Synthase (Glutamine) (EC 6.3.4.2), encoded by ERR1022344.contigs.RAST.CDS.1243.
- (S)-dihydroorotate + Ubiquinone-8 -> Orotate + Ubiquinol-8 in the cytosol. dihydoorotic acid dehydrogenase (quinone8) (EC 1.3.5.2), encoded by ERR1022344.contigs.RAST.CDS.918 and ERR1022344.contigs.RAST.CDS.919.
- Orotate + 5-Phospho-alpha-D-ribose 1-diphosphate -> Orotidine 5-phosphate + Diphosphate in the cytosol. Orotidine-5-phosphate pyrophosphate phosphoribosyltransferase (EC 2.4.2.10), encoded by ERR1022344.contigs.RAST.CDS.908.
- proton + Orotidine 5-phosphate -> Carbon dioxide + UMP in the cytosol. Orotidine-5-Phosphate Decarboxylase (EC 4.1.1.23), encoded by ERR1022344.contigs.RAST.CDS.920.
- (S)-dihydroorotate + Menaquinone 8 -> Menaquinol 8 + Orotate in the cytosol. dihydroorotic acid (menaquinone-8) (EC 1.3.5.2), encoded by ERR1022344.contigs.RAST.CDS.918 and ERR1022344.contigs.RAST.CDS.919.
- ATP + Uridine -> ADP + proton + UMP in the cytosol. Uridine Kinase (ATP:Uridine) (EC 2.7.1.213, 2.7.1.48), encoded by ERR1022344.contigs.RAST.CDS.957.
- GTP + Uridine -> GDP + proton + UMP in the cytosol. uridine kinase (GTP:Uridine) (EC 2.7.1.48), encoded by ERR1022344.contigs.RAST.CDS.957.
- ITP(3-) + Uridine -> proton + IDP(3-) + UMP in the cytosol. uridine kinase (ITP:Uridine) (EC 2.7.1.48), encoded by ERR1022344.contigs.RAST.CDS.957.
- alpha-D-Ribose 5-phosphate + uracil <-> Water + Pseudouridine 5-phosphate in the cytosol. yUMP synthetase (EC 4.2.1.70), encoded by ((ERR1022344.contigs.RAST.CDS.1191 or ERR1022344.contigs.RAST.CDS.1430) and ERR1022344.contigs.RAST.CDS.2432) or unknown genes and ERR1022344.contigs.RAST.CDS.1602 and ERR1022344.contigs.RAST.CDS.1604 and (ERR1022344.contigs.RAST.CDS.630 or ERR1022344.contigs.RAST.CDS.1631)).

Genes: ERR1022344.contigs.RAST.CDS.802, ERR1022344.contigs.RAST.CDS.1990, ERR1022344.contigs.RAST.CDS.803, ERR1022344.contigs.RAST.CDS.1317, ERR1022344.contigs.RAST.CDS.1316, ERR1022344.contigs.RAST.CDS.1243, ERR1022344.contigs.RAST.CDS.918, ERR1022344.contigs.RAST.CDS.919, ERR1022344.contigs.RAST.CDS.921, ERR1022344.contigs.RAST.CDS.920, ERR1022344.contigs.RAST.CDS.908, ERR1022344.contigs.RAST.CDS.957, ERR1022344.contigs.RAST.CDS.1191, ERR1022344.contigs.RAST.CDS.1430, ERR1022344.contigs.RAST.CDS.2432, ERR1022344.contigs.RAST.CDS.1602, ERR1022344.contigs.RAST.CDS.1604, ERR1022344.contigs.RAST.CDS.630, ERR1022344.contigs.RAST.CDS.1631